# Vancomycin resistance - Aureimonas sp. OT7
KEGG pathway aala01502
Organism: Aureimonas sp. OT7 (Prokaryotes > Bacteria > Alphaproteobacteria > Aureimonas)
Projected from a reference pathway through KEGG orthologs, so not all of it need apply to this organism.
Class: Human Diseases > Drug resistance: antimicrobial

## Genes
  IGS74_09520: D-alanine--D-alanine ligase [K01921; EC 6.3.2.4]
  alr (IGS74_13715): alanine racemase [K01775; EC 5.1.1.1]
  alr (IGS74_19940): alanine racemase [K01775; EC 5.1.1.1]
  IGS74_09485: UDP-N-acetylmuramoylalanyl-D-glutamyl-2,6-diaminopimelate--D-alanyl-D-alanine ligase [K01929; EC 6.3.2.10]
  IGS74_09490: phospho-N-acetylmuramoyl-pentapeptide-transferase [K01000; EC 2.7.8.13]
  murG (IGS74_09505): undecaprenyldiphospho-muramoylpentapeptide beta-N-acetylglucosaminyltransferase [K02563; EC 2.4.1.227]
